NCI_H322M_Zielinski_2017_core (PhysiCelldFBA/dfba_sbml_models): Transport, Mitochondrial
Organism: Homo sapiens
27 reactions and 22 genes.
The model file names no subsystems; reactions are grouped by the subsystem or pathway that their identifiers have in BiGG, VMH, KEGG or MetaCyc, so a group may be only a fragment of its pathway.

reaction | equation | compartment | EC | gene rule | PMID
3-methyl-2-oxobutanoate mitochondrial transport via proton symport | 3-Methyl-2-oxobutanoate [cytosol] + H+ [cytosol] <=> 3-Methyl-2-oxobutanoate [mitochondrion] + H+ [mitochondrion] | several | - | - | -
3-Methyl-2-oxopentanoate mitochondrial transport via proton symport | (S)-3-Methyl-2-oxopentanoate [cytosol] + H+ [cytosol] <=> (S)-3-Methyl-2-oxopentanoate [mitochondrion] + H+ [mitochondrion] | several | - | - | -
4-methyl-2-oxopentanoate mitochondrial transport  via proton symport | 4-Methyl-2-oxopentanoate [cytosol] + H+ [cytosol] <=> 4-Methyl-2-oxopentanoate [mitochondrion] + H+ [mitochondrion] | several | - | - | -
Acetoacetate mitochondrial transport via H+ symport | Acetoacetate [cytosol] + H+ [cytosol] <=> Acetoacetate [mitochondrion] + H+ [mitochondrion] | several | - | SLC16A1 | -
O-acetylcarnintine transport into mitochondria via diffusion | O-Acetylcarnitine [cytosol] => O-Acetylcarnitine [mitochondrion] | several | - | SLC25A20 | -
arginine mitochondrial transport via ornithine carrier | L-Arginine [cytosol] + H+ [mitochondrion] <=> H+ [cytosol] + L-Arginine [mitochondrion] | several | - | SLC25A2 or SLC25A15 | -
L-asparagine transport, mitochondrial | L-Asparagine [cytosol] <=> L-Asparagine [mitochondrion] | several | - | - | -
aspartate-glutamate mitochondrial shuttle | L-Glutamate [cytosol] + H+ [cytosol] + L-Aspartate [mitochondrion] <=> L-Aspartate [cytosol] + L-Glutamate [mitochondrion] + H+ [mitochondrion] | several | - | SLC25A12 or SLC25A13 | -
L-glutamate reversible transport via proton symport, mitochondrial | L-Glutamate [cytosol] + H+ [cytosol] <=> L-Glutamate [mitochondrion] + H+ [mitochondrion] | several | - | SLC25A12 or SLC25A13 or SLC25A22 or SLC25A18 | -
ADP/ATP transporter, mitochondrial | ADP [cytosol] + ATP [mitochondrion] <=> ATP [cytosol] + ADP [mitochondrion] | several | 2.7.4.6 | SLC25A4 or SLC25A5 or SLC25A6 | -
CO2 transport (diffusion), mitochondrial | CO2 [cytosol] <=> CO2 [mitochondrion] | several | - | - | -
L-carnitine transport out of mitochondria via diffusion | L-Carnitine [mitochondrion] <=> L-Carnitine [cytosol] | several | - | SLC25A20 | -
fumarate transport, mitochondrial | Fumarate [cytosol] + Phosphate [mitochondrion] <=> Phosphate [cytosol] + Fumarate [mitochondrion] | several | - | SLC25A10 | -
L-glutamine transport via electroneutral transporter | L-Glutamine [cytosol] <=> L-Glutamine [mitochondrion] | several | - | - | -
glycine passive transport to mitochondria | Glycine [cytosol] <=> Glycine [mitochondrion] | several | - | - | -
H2O transport, mitochondrial | H2O [cytosol] <=> H2O [mitochondrion] | several | - | AQP8 | -
Uncoupling protein | H+ [cytosol] <=> H+ [mitochondrion] | several | - | UCP3 or UCP1 or UCP2 or UCP3 or SLC25A27 or SLC25A14 or SLC25A14 | -
Lysine mitochondrial transport via ornithine carrier | L-Lysine [cytosol] + H+ [mitochondrion] <=> H+ [cytosol] + L-Lysine [mitochondrion] | several | - | SLC25A2 or SLC25A15 | -
O2 transport (diffusion) | O2 [cytosol] <=> O2 [mitochondrion] | several | - | - | -
ornithine mitochondrial transport via proton antiport | H+ [cytosol] + Ornithine [mitochondrion] <=> Ornithine [cytosol] + H+ [mitochondrion] | several | - | SLC25A2 or SLC25A15 | -
ornithine mitochondrial transport exchange with citruline | L-Citrulline [cytosol] + H+ [cytosol] + Ornithine [mitochondrion] <=> Ornithine [cytosol] + L-Citrulline [mitochondrion] + H+ [mitochondrion] | several | - | SLC25A15 or SLC25A2 | -
phosphatidylethanolamine scramblase | phosphatidylethanolamine (homo sapiens) [cytosol] <=> phosphatidylethanolamine (homo sapiens) [mitochondrion] | several | - | - | -
L-proline transport, mitochondrial | L-Proline [cytosol] <=> L-Proline [mitochondrion] | several | - | - | -
phosphatidylserine flippase | ATP [cytosol] + H2O [cytosol] + phosphatidylserine (homo sapiens) [cytosol] => ADP [cytosol] + H+ [cytosol] + Phosphate [cytosol] + phosphatidylserine (homo sapiens) [mitochondrion] | several | - | ATP8A1 or ATP10A | -
pyruvate mitochondrial transport via proton symport | H+ [cytosol] + Pyruvate [cytosol] <=> H+ [mitochondrion] + Pyruvate [mitochondrion] | several | - | SLC16A1 | -
alpha-ketoglutarate/malate transporter | L-Malate [cytosol] + 2-Oxoglutarate [mitochondrion] <=> 2-Oxoglutarate [cytosol] + L-Malate [mitochondrion] | several | - | SLC25A11 | -
citrate transport, mitochondrial | Citrate [cytosol] + L-Malate [mitochondrion] <=> L-Malate [cytosol] + Citrate [mitochondrion] | several | - | SLC25A1 | -